Model Exported from COBRA Toolbox (hongzhonglu/yeast_GEM_multi_omics_analysis): Transport [c, gm]
Organism: Saccharomyces cerevisiae S288C
6 reactions.

- H2O (s_0803) <=> H2O (s_2994) in the cytoplasm. H2O transport, cytoplasm-Golgi membrane, no gene assigned.
- phosphate (s_1322) <=> phosphate (s_2995) in the cytoplasm. phosphate transport, cytoplasm-Golgi membrane, no gene assigned.
- H+ (s_0794) <=> H+ (s_3146) in the cytoplasm. H+ transport, cytoplasm-Golgi membrane, no gene assigned.
- CO2 (s_0456) <=> CO2 (s_3147) in the cytoplasm. carbon dioxide transport, cytoplasm-Golgi membrane, no gene assigned.
- ATP (s_0434) <=> ATP (s_3359) in the cytoplasm. ATP transport, cytoplasm-Golgi membrane, no gene assigned.
- ADP (s_0394) <=> ADP (s_3360) in the cytoplasm. ADP transport, cytoplasm-Golgi membrane, no gene assigned.